reduced_model_S35 (LewisLabUCSD/iCHO3K): FATTY ACID METABOLISM (part 7 of 9)
Organism: an organism or community that the file does not name
1377 reactions and 131 genes.

942. Very-Long-Chain (3R)-3-Hydroxyacyl Coenzyme A Dehydratase (HMR_2435)
   (3s)-hydroxy-docasa-cis,cis-13,16-dienoyl coenzyme a => h2o + trans,cis,cis-2,13,16-docasatrienoyl coenzyme a  (cytosol)
   Genes: Hacd3 or Higd2a or Hacd1 or Hacd4 or Hacd2

943. Very-Long-Chain Enoyl Coenzyme A Reductase (HMR_2436)
   proton + nicotinamide adenine dinucleotide phosphate - reduced + trans,cis,cis-2,13,16-docasatrienoyl coenzyme a => nicotinamide adenine dinucleotide phosphate + 13z,16z-docosadienoyl coenzyme a  (cytosol)
   Genes: Tecr or Tecrl

944. Long-Chain-Fatty-Acid Coenzyme A Ligase (HMR_0433)
   atp c10h12n5o13p3 + coenzyme a + 13z,16z-docosadienoic acid <=> amp c10h12n5o7p + diphosphate + 13z,16z-docosadienoyl coenzyme a  (cytosol)
   Genes: Acsl4 or Acsbg1 or Acsl3 or Acsbg2 or Slc27a2 or Acsl1 or Acsl6 or Acsl5

945. Palmitoyl Coenzyme A Hydrolase (HMR_0434)
   h2o + 13z,16z-docosadienoyl coenzyme a => proton + coenzyme a + 13z,16z-docosadienoic acid  (cytosol)
   Genes: LOC100753222 or LOC100753824 or Acot7 or Baat or LOC100756541 or Them5 or Them4 or LOC100772859 or LOC100773433 or LOC118238884

946. b-ketoacyl synthetase (palmitate, n-C16:0) (KAS8), EC 2.3.1.41, 2.3.1.85
   20 proton + 14 nicotinamide adenine dinucleotide phosphate - reduced + acetyl-coa + 7 malonyl coa c24h33n7o19p3s => 6 h2o + 7 co2 + 14 nicotinamide adenine dinucleotide phosphate + 8 coenzyme a + hexadecanoate (n-c16:0)  (cytosol)
   Genes: Fasn or (Fasn and LOC100763438) or Elovl5 or Elovl2

947. RE3103 (RE3103C)
   proton + gamma-linolenoyl-coa + malonyl coa c24h33n7o19p3s => co2 + coenzyme a + 3-oxo-dihomo-gama-linolenoyl-coa  (cytosol)
   Genes: Elovl4 or LOC100763438 or Elovl5 or Elovl2

948. RE3161 (RE3161C)
   proton + linoleic coenzyme a + malonyl coa c24h33n7o19p3s => co2 + coenzyme a + 3-oxoeicosa-cis,cis-11,14-dienoyl-coa  (cytosol)
   Genes: Elovl4 or LOC100763438 or Elovl5 or Elovl2

949. RE3162 (RE3162C)
   proton + nicotinamide adenine dinucleotide phosphate - reduced + 3-oxoeicosa-cis,cis-11,14-dienoyl-coa <=> nicotinamide adenine dinucleotide phosphate + (3s)-hydroxy-eicosa-cis,cis-11,14-dienoyl coenzyme a  (cytosol)

950. RE3163 (RE3163C)
   (3s)-hydroxy-eicosa-cis,cis-11,14-dienoyl coenzyme a <=> h2o + trans,cis,cis-2,11,14-eicosatrienoyl-coa  (cytosol)

951. Hydrolysis of Trans, Cis, Cis-2, 11, 14-Eicosatrienoyl Coenzyme A to Trans, Cis, Cis-2, 11, 14-Eicosatrienoic Acid (EIC21114TRc)
   h2o + trans,cis,cis-2,11,14-eicosatrienoyl-coa => proton + coenzyme a + trans,cis,cis-2,11,14-eicosatrienoic acid  (cytosol)
   Genes: LOC100753824 or Acot7 or Acot11 or Acot13

952. RE3165 (RE3165C)
   proton + dihomo-gamma-linolenyl coenzyme a + malonyl coa c24h33n7o19p3s => co2 + coenzyme a + 3-oxo-docosa-cis,cis,cis-10,13,16-trienoyl-coa  (cytosol)
   Genes: Elovl4 or LOC100763438 or Elovl5 or Elovl2

953. RE3166 (RE3166C)
   proton + nicotinamide adenine dinucleotide phosphate - reduced + 3-oxo-docosa-cis,cis,cis-10,13,16-trienoyl-coa <=> nicotinamide adenine dinucleotide phosphate + 3(s)-hydroxy-10,13,16-all-cis-docosatrienoyl-coa  (cytosol)

954. RE3167 (RE3167C)
   3(s)-hydroxy-10,13,16-all-cis-docosatrienoyl-coa <=> h2o + trans,cis,cis,cis-2,10,13,16-docosatetraenoyl-coa  (cytosol)

955. RE3168 (RE3168C)
   proton + nicotinamide adenine dinucleotide phosphate - reduced + trans,cis,cis,cis-2,10,13,16-docosatetraenoyl-coa <=> nicotinamide adenine dinucleotide phosphate + cis,cis,cis-10,13,16-docosatrienoyl-coa  (cytosol)

956. Long-Chain-Fatty-Acid Coenzyme A Ligase (HMR_0437)
   atp c10h12n5o13p3 + coenzyme a + 10z,13z,16z-docosatriynoic acid <=> amp c10h12n5o7p + diphosphate + cis,cis,cis-10,13,16-docosatrienoyl-coa  (cytosol)
   Genes: Acsl4 or Acsbg1 or Acsl3 or Acsbg2 or Slc27a2 or Acsl1 or Acsl6 or Acsl5

957. Palmitoyl Coenzyme A Hydrolase (HMR_0438)
   h2o + cis,cis,cis-10,13,16-docosatrienoyl-coa => proton + coenzyme a + 10z,13z,16z-docosatriynoic acid  (cytosol)
   Genes: LOC100753222 or LOC100753824 or Acot7 or Baat or LOC100756541 or Them5 or Them4 or LOC100772859 or LOC100773433 or LOC118238884

958. acyl-CoA dehydrogenase (n-9,C18:1) (ACOAD181n9m)
   flavin adenine dinucleotide oxidized + 9-octadecenoyl-coa; cis-9-octadecenoyl-coa => flavin adenine dinucleotide reduced + (2E,9Z)-octadecadienoyl-CoA(4-)  (mitochondrion)
   Genes: Acadl or Acadvl or Acad9

959. acyl-CoA dehydrogenase (n-3,C18:3) (ACOAD183n3m)
   flavin adenine dinucleotide oxidized => flavin adenine dinucleotide reduced  (mitochondrion)
   Genes: Acadl or Acadvl or Acad9

960. acyl-CoA oxidase (n-3,C20:4) (ACOAD204n3p)
   o2 + eicosatetranoyl-coa; (8z,11z,14z,17z)-eicosatetraenoyl-coa => hydrogen peroxide + eicosa-2e,8z,11z,14z,17z-pentaenoyl-coa  (peroxisome)
   Genes: Acox1

961. 3-hydroxyacyl-CoA dehydratase (n-3,C20:4) (3HAD204n3p)
   h2o + eicosa-2e,8z,11z,14z,17z-pentaenoyl-coa <=> 3(s)-hydroxy-all-cis-8,11,14,17-eicosatetraenoyl-coa  (peroxisome)
   Genes: Hsd17b4 or Ehhadh

962. 3-hydroxyacyl-CoA dehydrogenase (n-3,C20:4) (3HDH204n3p)
   nicotinamide adenine dinucleotide + 3(s)-hydroxy-all-cis-8,11,14,17-eicosatetraenoyl-coa => proton + nicotinamide adenine dinucleotide - reduced + 3-oxo-eicosa-8,11,14,17-all-cis-tetraenoyl-coa  (peroxisome)
   Genes: Hsd17b4 or Ehhadh

963. acetyl-CoA C-acyltransferase (n-3,C20:4) (ACACT204n3p)
   coenzyme a + 3-oxo-eicosa-8,11,14,17-all-cis-tetraenoyl-coa => acetyl-coa + stearidonyl coenzyme a  (peroxisome)
   Genes: LOC100754813 or LOC100753943

964. peroxisomal acyl-CoA thioesterase (C18:4) (ACOATE184p)
   h2o + stearidonyl coenzyme a => proton + coenzyme a + stearidonic acid c18:4, n-3  (peroxisome)
   Genes: Them5 or LOC100773433

965. fatty-acid--CoA ligase (n-C18:4) (FACOAL184x)
   coenzyme a + atp c10h12n5o13p3 + stearidonic acid c18:4, n-3 => diphosphate + amp c10h12n5o7p + stearidonyl coenzyme a  (peroxisome)
   Genes: Acsl1 or Acsl3 or Acsl4 or Acsl5 or Acsl6 or Acsbg1 or Acsbg2 or LOC100773414

966. Beta Oxidation of Long Chain Fatty Acid (FAOXC18480x)
   5 h2o + o2 + 5 coenzyme a + 5 nicotinamide adenine dinucleotide + stearidonyl coenzyme a => hydrogen peroxide + 5 proton + 5 acetyl-coa + 5 nicotinamide adenine dinucleotide - reduced + octanoyl-coa (n-c8:0coa)  (peroxisome)
   Genes: (Acox1 and Hsd17b4 and LOC100754813) or (LOC100754813 and Acox1 and Ehhadh) or (Acox1 and LOC100754813 and Ehhadh) or (Hsd17b4 and LOC100754813 and Acox1)

967. acyl-CoA oxidase (n-6,C24:4) (ACOAD244n6p)
   o2 + tetracosatetraenoyl coenzyme a => hydrogen peroxide + 2-trans-9,12,15,18-all-cis-tetracosapentaenoyl-coa  (peroxisome)
   Genes: Acox1

968. 3-hydroxyacyl-CoA dehydratase (n-6,C24:4) (3HAD244n6p)
   h2o + 2-trans-9,12,15,18-all-cis-tetracosapentaenoyl-coa <=> 3(s)-hydroxy-tetracosa-12,15,18,21-all-cis-tetraenoyl-coa  (peroxisome)
   Genes: Hsd17b4 or Ehhadh

969. 3-hydroxyacyl-CoA dehydrogenase (n-6,C24:4) (3HDH244n6p)
   nicotinamide adenine dinucleotide + 3(s)-hydroxy-tetracosa-12,15,18,21-all-cis-tetraenoyl-coa => proton + nicotinamide adenine dinucleotide - reduced + 3-oxo-tetracosa-9,12,15,18-all-cis-tetraenoyl-coa  (peroxisome)
   Genes: Hsd17b4 or Ehhadh

970. acetyl-CoA C-acyltransferase (n-6,C24:4) (ACACT244n6p)
   coenzyme a + 3-oxo-tetracosa-9,12,15,18-all-cis-tetraenoyl-coa => acetyl-coa + adrenyl coenzyme a  (peroxisome)
   Genes: LOC100754813 or LOC100753943

971. acyl-CoA oxidase (n-6,C24:5) (ACOAD245n6p)
   o2 + tetracosapentaenoyl coenzyme a, n-6 => hydrogen peroxide + (6Z,9Z,12Z,15Z)-tetracosahexaenoyl-CoA  (peroxisome)
   Genes: Acox1

972. 3-hydroxyacyl-CoA dehydratase (n-6,C24:5) (3HAD245n6p)
   h2o + (6Z,9Z,12Z,15Z)-tetracosahexaenoyl-CoA <=> (S)-3-hydroxy-(6Z,9Z,12Z,15Z,18Z)-tetracosapentaenoyl-CoA  (peroxisome)
   Genes: Hsd17b4 or Ehhadh

973. 3-hydroxyacyl-CoA dehydrogenase (n-6,C24:5) (RE3156X)
   nicotinamide adenine dinucleotide + (S)-3-hydroxy-(6Z,9Z,12Z,15Z,18Z)-tetracosapentaenoyl-CoA => proton + nicotinamide adenine dinucleotide - reduced + (6Z,9Z,12Z,15Z,18Z)-3-oxotetracosapentaenoyl-CoA(4-)  (peroxisome)
   Genes: Hsd17b4 or Ehhadh

974. acetyl-CoA C-acyltransferase (n-6,C24:5) (ACACT245n6p)
   coenzyme a + (6Z,9Z,12Z,15Z,18Z)-3-oxotetracosapentaenoyl-CoA(4-) => acetyl-coa + docosa-4,7,10,13,16-pentaenoyl coenzyme a  (peroxisome)
   Genes: LOC100754813 or LOC100753943

975. acyl-CoA oxidase (n-3,C24:6) (ACOAD246n3p)
   o2 + tetracosahexaenoyl coenzyme a => hydrogen peroxide + coa molecule that has a modified version of the same 24-carbon fatty acid, with a hydroxyl group added at the third carbon position  (peroxisome)
   Genes: Acox1

976. 3-hydroxyacyl-CoA dehydratase (n-3,C24:6) (3HAD246n3p)
   h2o + coa molecule that has a modified version of the same 24-carbon fatty acid, with a hydroxyl group added at the third carbon position <=> (3s)-hydroxy-tetracosa-6,9,12,15,18,21-all-cis-hexaenoyl coenzyme a  (peroxisome)
   Genes: Hsd17b4 or Ehhadh

977. 3-hydroxyacyl-CoA dehydrogenase (n-3,C24:6) (3HDH246n3p)
   nicotinamide adenine dinucleotide + (3s)-hydroxy-tetracosa-6,9,12,15,18,21-all-cis-hexaenoyl coenzyme a => proton + nicotinamide adenine dinucleotide - reduced + 3-oxo-(6Z,9Z,12Z,15Z,18Z,21Z)-tetracosahexaenoyl-CoA  (peroxisome)
   Genes: Hsd17b4 or Ehhadh

978. acetyl-CoA C-acyltransferase (n-3,C24:6) (ACACT246n3p)
   coenzyme a + 3-oxo-(6Z,9Z,12Z,15Z,18Z,21Z)-tetracosahexaenoyl-CoA => acetyl-coa + cervonyl coenzyme a  (peroxisome)
   Genes: LOC100754813 or LOC100753943

979. acyl-CoA oxidase (n-3,C22:6) (ACOAD226n3p)
   o2 + cervonyl coenzyme a => hydrogen peroxide + (2E,4Z,7Z,10Z,13Z,16Z,19Z)-docosaheptaenoyl-coenzyme A  (peroxisome)
   Genes: Acox1

980. 3-hydroxyacyl-CoA dehydratase (n-3,C22:6) (3HAD226n3p)
   h2o + (2E,4Z,7Z,10Z,13Z,16Z,19Z)-docosaheptaenoyl-coenzyme A <=> 3(s)-hydroxy-docosa-7,10,13,16-all-cis-tetraenoyl-coa  (peroxisome)
   Genes: Hsd17b4 or Ehhadh

981. 3-hydroxyacyl-CoA dehydrogenase (n-3,C22:6) (3HDH226n3p)
   nicotinamide adenine dinucleotide + 3(s)-hydroxy-docosa-7,10,13,16-all-cis-tetraenoyl-coa => proton + nicotinamide adenine dinucleotide - reduced + (7Z,10Z,13Z,16Z)-3-oxodocosatetraenoyl-CoA(4-)  (peroxisome)
   Genes: Hsd17b4 or Ehhadh

982. acetyl-CoA C-acyltransferase (n-3,C22:6) (ACACT226n3p)
   coenzyme a + (7Z,10Z,13Z,16Z)-3-oxodocosatetraenoyl-CoA(4-) => acetyl-coa + timnodonyl coenzyme a  (peroxisome)
   Genes: LOC100754813 or LOC100753943

983. acyl-CoA oxidase (n-3,C20:5) (ACOAD205n3p)
   o2 + timnodonyl coenzyme a => hydrogen peroxide + (2Z,5Z,8Z,11Z,14Z,17Z)-eicosahexaenoyl-CoA  (peroxisome)
   Genes: Acox1

984. 3-hydroxyacyl-CoA dehydratase (n-3,C20:5) (3HAD205n3p)
   h2o + (2Z,5Z,8Z,11Z,14Z,17Z)-eicosahexaenoyl-CoA <=> (S)-3-hyroxy-(5Z,8Z,11Z,14Z,17Z)-eicosapentaenoyl-CoA  (peroxisome)
   Genes: Hsd17b4 or Ehhadh

985. 3-hydroxyacyl-CoA dehydrogenase (n-3,C20:5) (3HDH205n3p)
   nicotinamide adenine dinucleotide + (S)-3-hyroxy-(5Z,8Z,11Z,14Z,17Z)-eicosapentaenoyl-CoA => proton + nicotinamide adenine dinucleotide - reduced + 3-oxo-(5Z,8Z,11Z,14Z,17Z)-eicosapentaenoyl-CoA  (peroxisome)
   Genes: Hsd17b4 or Ehhadh

986. acetyl-CoA C-acyltransferase (n-3,C20:5) (ACACT205n3p)
   coenzyme a + 3-oxo-(5Z,8Z,11Z,14Z,17Z)-eicosapentaenoyl-CoA => acetyl-coa + (3z,6z,9z,12z,15z)-octadecapentaenoyl-coa (c18:5 fatty acyl-coa, derived from c20:5)  (peroxisome)
   Genes: LOC100754813 or LOC100753943

987. Dodecenoyl-CoA isomerase (n-3,C18:5) (DDCI185n3p)
   (2Z,6Z,9Z,12Z,15Z)-octadecapentenoyl-CoA <=> (3z,6z,9z,12z,15z)-octadecapentaenoyl-coa (c18:5 fatty acyl-coa, derived from c20:5)  (peroxisome)
   Genes: Eci2 or Ehhadh

988. Beta oxidation of fatty acid (FAOXC185_3Z_6Z_9Z_12Z_15Zx)
   h2o + coenzyme a + nicotinamide adenine dinucleotide + (3z,6z,9z,12z,15z)-octadecapentaenoyl-coa (c18:5 fatty acyl-coa, derived from c20:5) => proton + acetyl-coa + nicotinamide adenine dinucleotide - reduced + (4Z,7Z,10Z,13Z)-hexadecatetraenoyl-CoA  (peroxisome)
   Genes: Hsd17b4 or (Ehhadh and Scp2) or LOC100753943 or LOC100754813

989. Beta Oxidation of Long Chain Fatty Acid (FAOXC2051843x)
   h2o + coenzyme a + nicotinamide adenine dinucleotide + timnodonyl coenzyme a => proton + acetyl-coa + nicotinamide adenine dinucleotide - reduced + stearidonyl coenzyme a  (peroxisome)
   Genes: (Hsd17b4 or Ehhadh) and (Scp2 or LOC100753943 or LOC100754813)

990. acyl-CoA oxidase (n-C26:0) (ACOAD260p)
   o2 + hexacosanoyl coa n c260coa c47h82n7o17p3s => hydrogen peroxide + trans-2,3-dehydrohexacosanoyl-coa  (peroxisome)
   Genes: Acox1

991. 3-hydroxyacyl-CoA dehydratase (n-C26:0) (3HAD260p)
   h2o + trans-2,3-dehydrohexacosanoyl-coa <=> 3-hydroxyhexacosanoyl coa  (peroxisome)
   Genes: Hsd17b4 or Ehhadh

992. acetyl-CoA C-acyltransferase (n-C26:0) (ACACT260p)
   coenzyme a + 3-hydroxyhexacosanoyl coa => acetyl-coa + Lignoceroyl coenzyme A  (peroxisome)
   Genes: LOC100754813 or LOC100753943

993. acyl-CoA oxidase (n-C24:0) (HMR_3062)
   o2 + Lignoceroyl coenzyme A => hydrogen peroxide + (2e)-tetracosenoyl-coa  (peroxisome)
   Genes: Acox1

994. 3-hydroxyacyl-CoA dehydratase (n-C24:0) (HMR_3063)
   h2o + (2e)-tetracosenoyl-coa <=> 3-hydroxytetracosanoyl-coa  (peroxisome)
   Genes: Hsd17b4 or Ehhadh

995. 3-hydroxyacyl-CoA dehydrogenase (n-C24:0) (HMR_3064)
   nicotinamide adenine dinucleotide + 3-hydroxytetracosanoyl-coa => proton + nicotinamide adenine dinucleotide - reduced + 3-oxotetracosanoyl-coa  (peroxisome)
   Genes: Hsd17b4 or Ehhadh

996. acetyl-CoA C-acyltransferase (n-C24:0) (HMR_3065)
   coenzyme a + 3-oxotetracosanoyl-coa => acetyl-coa + docosanoyl coenzyme a  (peroxisome)
   Genes: LOC100754813 or LOC100753943

997. acyl-CoA oxidase (n-C22:0) (HMR_3066)
   o2 + docosanoyl coenzyme a => hydrogen peroxide + (2e)-docosenoyl coenzyme a  (peroxisome)
   Genes: Acox1

998. 3-hydroxyacyl-CoA dehydratase (n-C22:0) (HMR_3067)
   h2o + (2e)-docosenoyl coenzyme a <=> 3-hydroxydocosanoyl-coa (4-)  (peroxisome)
   Genes: Hsd17b4 or Ehhadh

999. 3-hydroxyacyl-CoA dehydrogenase (n-C22:0) (HMR_3068)
   nicotinamide adenine dinucleotide + 3-hydroxydocosanoyl-coa (4-) => proton + nicotinamide adenine dinucleotide - reduced + 3-oxodocosanoyl-coa(4-)  (peroxisome)
   Genes: Hsd17b4 or Ehhadh

1000. acetyl-CoA C-acyltransferase (n-C22:0) (HMR_3069)
   coenzyme a + 3-oxodocosanoyl-coa(4-) => acetyl-coa + arachidyl coenzyme a  (peroxisome)
   Genes: LOC100754813 or LOC100753943

1001. acyl-CoA oxidase (n-C20:0) (HMR_3070)
   o2 + arachidyl coenzyme a => hydrogen peroxide + trans-2-icosenoyl-CoA(4-)  (peroxisome)
   Genes: Acox1

1002. 3-hydroxyacyl-CoA dehydratase (n-C20:0) (HMR_3071)
   h2o + trans-2-icosenoyl-CoA(4-) <=> 3-hydroxyeicosanoyl-coa (4-)  (peroxisome)
   Genes: Hsd17b4 or Ehhadh

1003. 3-hydroxyacyl-CoA dehydrogenase (n-C20:0) (HMR_3072)
   nicotinamide adenine dinucleotide + 3-hydroxyeicosanoyl-coa (4-) => proton + nicotinamide adenine dinucleotide - reduced + 3-oxoicosanoyl-coa(4-)  (peroxisome)
   Genes: Hsd17b4 or Ehhadh

1004. acetyl-CoA C-acyltransferase (n-C20:0) (HMR_3073)
   coenzyme a + 3-oxoicosanoyl-coa(4-) => acetyl-coa + stearoyl-coa (n-c18:0coa)  (peroxisome)
   Genes: LOC100754813 or LOC100753943

1005. acyl-CoA oxidase (n-C18:0) (HMR_3074)
   o2 + stearoyl-coa (n-c18:0coa) => hydrogen peroxide + trans-octadec-2-enoyl-coa  (peroxisome)
   Genes: Acox1

1006. peroxisomal acyl-CoA thioesterase (C18:12) (ACOATE1812p)
   h2o + trans-octadec-2-enoyl-coa => proton + coenzyme a + elaidate  (peroxisome)
   Genes: Them5 or LOC100773433

1007. fatty-acid--CoA ligase (n-C18:13) (FACOAL1812x)
   coenzyme a + atp c10h12n5o13p3 + elaidate => diphosphate + amp c10h12n5o7p + trans-octadec-2-enoyl-coa  (peroxisome)
   Genes: Acsl1 or Acsl3 or Acsl4 or Acsl5 or Acsl6 or Acsbg1 or Acsbg2 or LOC100773414

1008. 3-hydroxyacyl-CoA dehydratase (n-C18:0) (HMR_3075)
   h2o + trans-octadec-2-enoyl-coa <=> 3-hydroxyoctadecanoyl-coa(4-)  (peroxisome)
   Genes: Hsd17b4 or Ehhadh

1009. 3-hydroxyacyl-CoA dehydrogenase (n-C18:0) (HMR_3076)
   nicotinamide adenine dinucleotide + 3-hydroxyoctadecanoyl-coa(4-) => proton + nicotinamide adenine dinucleotide - reduced + 3-oxooctadecanoyl-coa(4-)  (peroxisome)
   Genes: Hsd17b4 or Ehhadh

1010. acetyl-CoA C-acyltransferase (n-C18:0) (ACACT8p)
   coenzyme a + 3-oxooctadecanoyl-coa(4-) => acetyl-coa + palmitoyl-coa (n-c16:0coa)  (peroxisome)
   Genes: LOC100754813 or LOC100753943

1011. acyl-CoA oxidase (n-C16:0) (ACOAO7p)
   o2 + palmitoyl-coa (n-c16:0coa) => hydrogen peroxide + trans-hexadec-2-enoyl-coa  (peroxisome)
   Genes: Acox1

1012. 3-hydroxyacyl-CoA dehydratase (n-C16:0) (r0717)
   h2o + trans-hexadec-2-enoyl-coa <=> (s)-3-hydroxyhexadecanoyl-coa  (peroxisome)
   Genes: Ehhadh

1013. 3-hydroxyacyl-CoA dehydrogenase (n-C16:0) (r0715)
   nicotinamide adenine dinucleotide + (s)-3-hydroxyhexadecanoyl-coa => proton + nicotinamide adenine dinucleotide - reduced + 3-oxohexadecanoyl-coa  (peroxisome)
   Genes: Hsd17b4 or Ehhadh

1014. acetyl-CoA C-acyltransferase (n-C16:0) (ACACT7p), EC 2.3.1.155, 2.3.1.16, 2.3.1.9
   coenzyme a + 3-oxohexadecanoyl-coa => acetyl-coa + tetradecanoyl-coa (n-c14:0coa)  (peroxisome)
   Genes: LOC100754813 or LOC100753943

1015. acyl-CoA oxidase (n-C14:0) (ACOAD140p)
   o2 + tetradecanoyl-coa (n-c14:0coa) => hydrogen peroxide + (2e)-tetradecenoyl coenzyme a  (peroxisome)
   Genes: Acox3 or Acox1

1016. 3-hydroxyacyl-CoA dehydratase (n-C14:0) (3HAD140p)
   h2o + (2e)-tetradecenoyl coenzyme a <=> (s)-3-hydroxytetradecanoyl-coa  (peroxisome)
   Genes: Hsd17b4 or Ehhadh

1017. 3-hydroxyacyl-CoA dehydrogenase (n-C14:0) (r0719)
   nicotinamide adenine dinucleotide + (s)-3-hydroxytetradecanoyl-coa => proton + nicotinamide adenine dinucleotide - reduced + 3-oxotetradecanoyl-coa  (peroxisome)
   Genes: Hsd17b4 or Ehhadh

1018. acetyl-CoA C-acyltransferase (n-C14:0) (ACACT6p), EC 2.3.1.16, 2.3.1.9
   coenzyme a + 3-oxotetradecanoyl-coa => acetyl-coa + dodecanoyl-coa (n-c12:0coa)  (peroxisome)
   Genes: LOC100754813 or LOC100753943

1019. acyl-CoA oxidase (n-C12:0) (r1443)
   o2 + dodecanoyl-coa (n-c12:0coa) => hydrogen peroxide + trans-dodec-2-enoyl-coa  (peroxisome)
   Genes: Acox3 or Acox1

1020. peroxisomal acyl-CoA thioesterase (C14:0) (ACOATE140p)
   h2o + tetradecanoyl-coa (n-c14:0coa) => proton + coenzyme a + tetradecanoate (n-c14:0)  (peroxisome)
   Genes: Them5 or LOC100773433

1021. fatty-acid--CoA ligase (n-C14:0) (FACOAL140x)
   coenzyme a + atp c10h12n5o13p3 + tetradecanoate (n-c14:0) => diphosphate + amp c10h12n5o7p + tetradecanoyl-coa (n-c14:0coa)  (peroxisome)
   Genes: Acsl3

1022. peroxisomal acyl-CoA thioesterase (C16:0) (PTE2x), EC 3.1.2.2, 3.1.2.22
   h2o + palmitoyl-coa (n-c16:0coa) => proton + coenzyme a + hexadecanoate (n-c16:0)  (peroxisome)
   Genes: LOC100761464 or LOC100772859 or LOC100773723 or LOC100753522 or LOC100753222 or Ppt1 or Ppt2

1023. fatty-acid--CoA ligase (n-C16:0) (FACOAL160x)
   coenzyme a + atp c10h12n5o13p3 + hexadecanoate (n-c16:0) => diphosphate + amp c10h12n5o7p + palmitoyl-coa (n-c16:0coa)  (peroxisome)
   Genes: Acsl1 or Acsl3 or Acsbg1 or Acsl4 or Acsl6 or LOC100772169 or Acsbg2 or Acsl5 or LOC100773414 or Slc27a3

1024. peroxisomal acyl-CoA thioesterase (C18:0) (RE0344X)
   h2o + stearoyl-coa (n-c18:0coa) => proton + coenzyme a + octadecanoate (n-c18:0)  (peroxisome)
   Genes: LOC100761464 or LOC100772859 or LOC100773723 or LOC100753522 or LOC100773433 or Baat

1025. fatty-acid--CoA ligase (n-C18:0) (FACOAL180x)
   coenzyme a + atp c10h12n5o13p3 + octadecanoate (n-c18:0) => diphosphate + amp c10h12n5o7p + stearoyl-coa (n-c18:0coa)  (peroxisome)
   Genes: Acsl1 or Acsl3 or Acsl4 or Acsl5 or Acsl6 or Acsbg1 or Acsbg2 or LOC100773414

1026. peroxisomal acyl-CoA thioesterase (C20:0) (RE0577X)
   h2o + arachidyl coenzyme a => proton + coenzyme a + arachidate  (peroxisome)
   Genes: LOC100761464 or LOC100772859 or LOC100773723 or LOC100753522 or Ppt1 or LOC100773433

1027. fatty-acid--CoA ligase (n-C20:0) (FACOAL200x)
   coenzyme a + atp c10h12n5o13p3 + arachidate => diphosphate + amp c10h12n5o7p + arachidyl coenzyme a  (peroxisome)
   Genes: Acsl1 or Acsl3 or Acsl4 or Acsl5 or Acsl6 or Acsbg2 or LOC100773414

1028. peroxisomal acyl-CoA thioesterase (C22:0) (RE0578X)
   h2o + docosanoyl coenzyme a => proton + coenzyme a + behenate, docosanoate  (peroxisome)
   Genes: LOC100761464 or LOC100772859 or LOC100773723 or LOC100753522 or LOC100773433 or Baat

1029. fatty-acid--CoA ligase (n-C22:0) (FACOAL220x)
   coenzyme a + atp c10h12n5o13p3 + behenate, docosanoate => diphosphate + amp c10h12n5o7p + docosanoyl coenzyme a  (peroxisome)
   Genes: Acsl1 or Acsl3 or Slc27a2 or Slc27a2 or Acsl4 or Acsl6 or LOC100772169 or Acsbg2 or Acsl5 or LOC100773414

1030. peroxisomal acyl-CoA thioesterase (C24:0) (RE0579X)
   h2o + Lignoceroyl coenzyme A => proton + coenzyme a + lignocerate; tetracosanoic acid  (peroxisome)
   Genes: LOC100761464 or LOC100772859 or LOC100773723 or LOC100753522 or LOC100773433 or Baat

1031. fatty-acid--CoA ligase (n-C24:0) (FACOAL240x)
   coenzyme a + atp c10h12n5o13p3 + lignocerate; tetracosanoic acid => diphosphate + amp c10h12n5o7p + Lignoceroyl coenzyme A  (peroxisome)
   Genes: Acsf3 or Slc27a1 or Acsbg2 or LOC100773414 or Slc27a2 or Slc27a3 or Slc27a4 or Slc27a5 or Slc27a6

1032. acyl-coenzyme A thioesterase (n-C18:1CoA) (ACOATE181)
   h2o + 9-octadecenoyl-coa; cis-9-octadecenoyl-coa => proton + coenzyme a + octadecenoate (n-c18:1)  (cytosol)
   Genes: Acot7 or Acot11 or Acot13 or Acot12 or Them4

1033. C181 fatty acid activation (FACOAL181i)
   atp c10h12n5o13p3 + coenzyme a + octadecenoate (n-c18:1) => amp c10h12n5o7p + diphosphate + octadecenoyl-coa (n-c18:1coa)  (cytosol)
   Genes: Acsl1 or Acsl3 or Acsbg1 or Acsl4 or Acsl6 or LOC100772169 or Acsbg2 or Acsl5 or LOC100773414 or Slc27a3

1034. mitochondrial acyl-CoA thioesterase (C18:1) (ACOATE181m)
   h2o + 9-octadecenoyl-coa; cis-9-octadecenoyl-coa => coenzyme a + proton + octadecenoate (n-c18:1); cis-9-octadecenoate  (mitochondrion)
   Genes: Acot7 or Acot11 or Acot13 or Them4 or Them5

1035. Beta oxidation of fatty acid (C81CRN2tx)
   c8:1fatty acyl-carnitine, derived from c18:4 [peroxisome] => c8:1fatty acyl-carnitine, derived from c18:4 [cytosol]

1036. Beta oxidation of fatty acid (C81CRN2tm)
   c8:1fatty acyl-carnitine, derived from c18:4 [cytosol] => c8:1fatty acyl-carnitine, derived from c18:4 [mitochondrion]
   Genes: Slc25a20

1037. carnitine O-acetyltransferase, endolasmic reticulum (CSNATer), EC 2.3.1.7
   acetyl-coa + l-carnitine <=> coenzyme a + o acetylcarnitine c9h17no4  (endoplasmic reticulum)
   Genes: Crat

1038. carnitine O-aceyltransferase, mitochondrial (CSNATm), EC 2.3.1.7
   coenzyme a + o acetylcarnitine c9h17no4 => acetyl-coa + l-carnitine  (mitochondrion)
   Genes: Crat

1039. 2,6 dimethylheptanoyl crn transport (DMHPTCRNt)
   2,6 dimethylheptanoyl carnitine [cytosol] => 2,6 dimethylheptanoyl carnitine [mitochondrion]
   Genes: Slc25a20

1040. carnitine fatty-acyl transferase (2,6 dimethylheptanoly carnitine) (DMHPTCRNCPT2)
   coenzyme a + 2,6 dimethylheptanoyl carnitine => l-carnitine + 2,6 dimethylheptanoyl-coa  (mitochondrion)
   Genes: Cpt2

1041. Absorption Or Uptake of 13-Docosenoic Acid into Cells (DOCO13EFATP)
   atp c10h12n5o13p3 [cytosol] + coenzyme a [cytosol] + 13z)-13-docosenoic acid [extracellular space] => amp c10h12n5o7p [cytosol] + diphosphate [cytosol] + Docosenoyl-CoA [cytosol]
   Genes: Slc27a1 or Slc27a2 or Slc27a3 or Slc27a4 or Slc27a5 or Slc27a6

1042. fatty-acid--CoA ligase (n-C18:12) (FACOAL1811x)
   coenzyme a + atp c10h12n5o13p3 + trans-vaccenate => diphosphate + amp c10h12n5o7p + cis-vaccenoyl CoA  (peroxisome)
   Genes: Acsl1 or Acsl3 or Acsl4 or Acsl5 or Acsl6 or Acsbg1 or Acsbg2 or LOC100773414

1043. Acyl Coenzyme A Oxidase (HMR_3360)
   o2 + cis-vaccenoyl CoA => hydrogen peroxide + (2E,9Z)-octadecadienoyl-CoA(4-)  (peroxisome)
   Genes: Acox3 or Acox1

1044. fatty-acid--CoA ligase (n-C20:5) (FACOAL205x)
   coenzyme a + atp c10h12n5o13p3 + 5,8,11,14,17-eicosapentenoic acid => diphosphate + amp c10h12n5o7p + timnodonyl coenzyme a  (peroxisome)
   Genes: Acsl1 or Acsl3 or Acsl4 or Acsl6 or Acsbg1 or Acsbg2 or LOC100773414

1045. fatty-acid--CoA ligase (FACOAL206), EC 6.2.1.24
   atp c10h12n5o13p3 + coenzyme a + phytanic acid => amp c10h12n5o7p + diphosphate + phytanoyl-coa(4-)  (cytosol)
   Genes: Slc27a2 or Acsl1

1046. fatty-acid--CoA ligase (n-C22:6) (FACOAL226x)
   coenzyme a + atp c10h12n5o13p3 + cervonic acid, c22:6 n-3 => diphosphate + amp c10h12n5o7p + cervonyl coenzyme a  (peroxisome)
   Genes: Acsl3 or Acsl1

1047. fatty-acid--CoA ligase (butanoate), mitochondrial (FACOAL40im), EC 6.2.1.2
   coenzyme a + atp c10h12n5o13p3 + butyrate (n-c4:0) => amp c10h12n5o7p + diphosphate + butanoyl-coa  (mitochondrion)
   Genes: Acss3 or LOC100767739 or LOC100767354 or Acsm3

1048. Beta oxidation of long chain fatty acid (odd chain) (FAOXC130110m)
   h2o + coenzyme a + nicotinamide adenine dinucleotide + flavin adenine dinucleotide oxidized + c13:0 fatty acyl-coa => acetyl-coa + proton + nicotinamide adenine dinucleotide - reduced + flavin adenine dinucleotide reduced + c11:0 fatty acyl-coa  (mitochondrion)
   Genes: (Acadl or Acadm) and (Echs1 or Hadh) and Hadha and (Acaa2 or Hadhb)

1049. Beta oxidation of long chain fatty acid (odd chain) (FAOXC11090m)
   h2o + coenzyme a + nicotinamide adenine dinucleotide + flavin adenine dinucleotide oxidized + c11:0 fatty acyl-coa => acetyl-coa + proton + nicotinamide adenine dinucleotide - reduced + flavin adenine dinucleotide reduced + c9:0 fatty acyl-coa  (mitochondrion)
   Genes: (Acadl or Acadm) and (Echs1 or Hadh or Hadha) and (Acaa2 or Hadhb)

1050. Beta oxidation of long chain fatty acid (odd chain) (FAOXC9070m)
   h2o + coenzyme a + nicotinamide adenine dinucleotide + flavin adenine dinucleotide oxidized + c9:0 fatty acyl-coa => acetyl-coa + proton + nicotinamide adenine dinucleotide - reduced + flavin adenine dinucleotide reduced + c7:0 fatty acyl-coa  (mitochondrion)
   Genes: Acadm and Echs1 and Hadh and Acaa2

1051. Beta oxidation of long chain fatty acid (odd chain) (FAOXC7050m)
   h2o + coenzyme a + nicotinamide adenine dinucleotide + flavin adenine dinucleotide oxidized + c7:0 fatty acyl-coa => acetyl-coa + proton + nicotinamide adenine dinucleotide - reduced + flavin adenine dinucleotide reduced + c5:0 fatty acyl-coa  (mitochondrion)
   Genes: Acadm and Echs1 and Hadh and Acaa2

1052. Beta oxidation of long chain fatty acid (odd chain) (FAOXC5030m)
   h2o + coenzyme a + nicotinamide adenine dinucleotide + flavin adenine dinucleotide oxidized + c5:0 fatty acyl-coa => acetyl-coa + proton + nicotinamide adenine dinucleotide - reduced + flavin adenine dinucleotide reduced + propanoyl-coa  (mitochondrion)
   Genes: (Acads or Acadm or Acadsb or Acadl) and Hadha and Hadhb

1053. Fatty Acid Activation (C16Dc), Endoplasmatic Reticulum (FAOXC16DCr)
   coenzyme a + atp c10h12n5o13p3 + hexadecanediocacid => amp c10h12n5o7p + diphosphate + hexadecanedioyl coenzyme a  (endoplasmic reticulum)
   Genes: Acsl5

1054. Transport of Hexadecanedioyl Coa (HEXDICOAACBPx)
   hexadecanedioyl coenzyme a [endoplasmic reticulum] => hexadecanedioyl coenzyme a [peroxisome]
   Genes: Dbi

1055. Fatty Acid Beta Oxidation (C16Dc->C14Dc), Peroxisomal (FAOXC16DCC14DCx)
   h2o + o2 + coenzyme a + nicotinamide adenine dinucleotide + hexadecanedioyl coenzyme a => hydrogen peroxide + proton + acetyl-coa + nicotinamide adenine dinucleotide - reduced + tetradecanedioyl coenzyme a  (peroxisome)
   Genes: Acox1 and Ehhadh and Hsd17b4 and LOC100754813

1056. Fatty Acid Beta Oxidation (C14Dc->C12Dc), Peroxisomal (FAOXC14DCC12DCx)
   h2o + o2 + coenzyme a + nicotinamide adenine dinucleotide + tetradecanedioyl coenzyme a => hydrogen peroxide + proton + acetyl-coa + nicotinamide adenine dinucleotide - reduced + dodecanedioyl coenzyme a  (peroxisome)
   Genes: Acox1 and Ehhadh and Hsd17b4 and LOC100754813

1057. Fatty Acid Beta Oxidation (C12Dc->C10Dc), Peroxisomal (FAOXC12DCC10DCx)
   h2o + o2 + coenzyme a + nicotinamide adenine dinucleotide + dodecanedioyl coenzyme a => hydrogen peroxide + proton + acetyl-coa + nicotinamide adenine dinucleotide - reduced + sebacoyl coenzyme a  (peroxisome)
   Genes: Acox1 and Ehhadh and Hsd17b4 and LOC100754813

1058. Fatty Acid Beta Oxidation (C10Dc->C8Dc) (FAOXC10DCC8DCx)
   h2o + o2 + coenzyme a + nicotinamide adenine dinucleotide + sebacoyl coenzyme a => hydrogen peroxide + proton + acetyl-coa + nicotinamide adenine dinucleotide - reduced + suberyl-coa; octadioyl-coa  (peroxisome)
   Genes: Acox1 and Ehhadh and Hsd17b4 and LOC100754813

1059. Fatty Acid Beta Oxidation (C8Dc->C6Dc), Peroxisomal (FAOXC8DCC6DCx)
   h2o + o2 + coenzyme a + nicotinamide adenine dinucleotide + suberyl-coa; octadioyl-coa => hydrogen peroxide + proton + acetyl-coa + nicotinamide adenine dinucleotide - reduced + adipoyl-coa; 5-carboxypentanoyl-coa  (peroxisome)
   Genes: Acox1 and Ehhadh and Hsd17b4 and LOC100754813

1060. Fatty Acid Beta Oxidation (C6Dc->C4Dc), Peroxisomal (FAOXC6DCC4DCx)
   h2o + o2 + coenzyme a + nicotinamide adenine dinucleotide + adipoyl-coa; 5-carboxypentanoyl-coa => hydrogen peroxide + proton + acetyl-coa + nicotinamide adenine dinucleotide - reduced + succinyl-coa  (peroxisome)
   Genes: Acox1 and Ehhadh and Hsd17b4 and LOC100754813

1061. Beta oxidation of long chain fatty acid (FAOXC2452253x)
   h2o + o2 + coenzyme a + nicotinamide adenine dinucleotide + tetracosapentaenoyl coenzyme a, n-3 => hydrogen peroxide + proton + acetyl-coa + nicotinamide adenine dinucleotide - reduced + clupanodonyl coa  (peroxisome)
   Genes: Acox1 and (Hsd17b4 or Ehhadh) and (Scp2 or LOC100753943 or LOC100754813)

1062. acyl-CoA dehydrogenase (n-3,C22:5) (ACOAD2251n3p)
   clupanodonyl coa + flavin adenine dinucleotide oxidized => flavin adenine dinucleotide reduced + 2-trans-7,10,13,16,19-all-cis-docosahexaenoyl-coa  (peroxisome)
   Genes: Acox1

1063. 3-hydroxyacyl-CoA dehydratase (n-3,C22:5) (3HAD2251n3p)
   h2o + 2-trans-7,10,13,16,19-all-cis-docosahexaenoyl-coa <=> 3(s)-hydroxy-docosa-7,10,13,16,19-all-cis-pentaenoyl-coa  (peroxisome)
   Genes: Hsd17b4 or Ehhadh

1064. 3-hydroxyacyl-CoA dehydrogenase (n-3,C22:5) (3HDH2251n3p)
   nicotinamide adenine dinucleotide + 3(s)-hydroxy-docosa-7,10,13,16,19-all-cis-pentaenoyl-coa => proton + nicotinamide adenine dinucleotide - reduced + 3-oxo-docosa-7,10,13,16,19-all-cis-pentaenoyl-coa  (peroxisome)
   Genes: Hsd17b4 or Ehhadh

1065. acetyl-CoA C-acyltransferase (n-3,C22:5) (ACACT2251n3p)
   coenzyme a + 3-oxo-docosa-7,10,13,16,19-all-cis-pentaenoyl-coa => acetyl-coa + timnodonyl coenzyme a  (peroxisome)
   Genes: LOC100754813 or LOC100753943

1066. fatty acyl-CoA desaturase (n-C22:5CoA -> n-C22:6CoA) (DESAT22_2p)
   o2 + proton + nicotinamide adenine dinucleotide - reduced + clupanodonyl coa => 2 h2o + nicotinamide adenine dinucleotide + cervonyl coenzyme a  (peroxisome)
   Genes: Fads2 or Fads3

1067. Fatty Acid Omega Oxidation (W-Ohc16->C16Dc) (FAOXOHC16C16DCc)
   h2o + 2 nicotinamide adenine dinucleotide + omega hydroxy hexadecanoate (n-c16:0) => 2 proton + 2 nicotinamide adenine dinucleotide - reduced + hexadecanediocacid  (cytosol)
   Genes: (Adh5 and LOC100757658) or Adh7

1068. formyl coa hydrolase (FCOAH), EC 3.1.2.10
   h2o + formyl-coa(4-) => proton + formate + coenzyme a  (cytosol)

1069. Carboxylic Acid:Coa Ligase (AMP-Forming) (HMR_0156)
   atp c10h12n5o13p3 + coenzyme a + butyrate (n-c4:0) <=> amp c10h12n5o7p + diphosphate + butanoyl-coa  (cytosol)
   Genes: Acsm3 or LOC100767739 or LOC100755162

1070. Prostaglandin-Endoperoxide Synthase (HMR_2582)
   proton + nadph(-4) + 2 o2 + 5,8,11,14,17-eicosapentenoic acid => h2o + nadp(-3) + pgh3  (nucleus)
   Genes: Ptgs2 or Ptgs1 or Tbcb

1071. Long-Chain-Fatty-Acid Coenzyme A Ligase (HMR_2942)
   coenzyme a + dodecanoic acid + atp c10h12n5o13p3 <=> amp c10h12n5o7p + lauroyl coenzyme a + diphosphate  (endoplasmic reticulum)
   Genes: Acsl4 or Acsbg1 or Acsl3 or Acsbg2 or Slc27a2 or Acsl1 or Acsl6 or Acsl5

1072. Long-Chain-Fatty-Acid Coenzyme A Ligase (HMR_2943)
   coenzyme a + tridecanoic acid + atp c10h12n5o13p3 <=> amp c10h12n5o7p + tridecanoyl coenzyme a + diphosphate  (endoplasmic reticulum)
   Genes: Acsl4 or Acsbg1 or Acsl3 or Acsbg2 or Slc27a2 or Acsl1 or Acsl6 or Acsl5

1073. Long-Chain-Fatty-Acid Coenzyme A Ligase (HMR_2944)
   coenzyme a + tetradecanoic acid + atp c10h12n5o13p3 <=> amp c10h12n5o7p + myristoyl coenzyme a + diphosphate  (endoplasmic reticulum)
   Genes: Acsl4 or Acsbg1 or Acsl3 or Acsbg2 or Slc27a2 or Acsl1 or Acsl6 or Acsl5

1074. Long-Chain-Fatty-Acid Coenzyme A Ligase (HMR_2945)
   coenzyme a + 5z-tetradecenoic acid + atp c10h12n5o13p3 <=> amp c10h12n5o7p + (5Z)-tetradecenoyl-CoA(4-) + diphosphate  (endoplasmic reticulum)
   Genes: Acsl4 or Acsbg1 or Acsl3 or Acsbg2 or Slc27a2 or Acsl1 or Acsl6 or Acsl5

1075. Long-Chain-Fatty-Acid Coenzyme A Ligase (HMR_2946)
   coenzyme a + 9e-tetradecenoic acid (n-c14:1) + atp c10h12n5o13p3 <=> amp c10h12n5o7p + 9e-tetradecenoyl coenzyme a + diphosphate  (endoplasmic reticulum)
   Genes: Acsl4 or Acsbg1 or Acsl3 or Acsbg2 or Slc27a2 or Acsl1 or Acsl6 or Acsl5

1076. Long-Chain-Fatty-Acid Coenzyme A Ligase (HMR_2947)
   coenzyme a + 7z-tetradecenoic acid + atp c10h12n5o13p3 <=> amp c10h12n5o7p + cis-7-tetradecenoyl-CoA + diphosphate  (endoplasmic reticulum)
   Genes: Acsl4 or Acsbg1 or Acsl3 or Acsbg2 or Slc27a2 or Acsl1 or Acsl6 or Acsl5

1077. Long-Chain-Fatty-Acid Coenzyme A Ligase (HMR_2948)
   coenzyme a + pentadecanoic acid + atp c10h12n5o13p3 <=> amp c10h12n5o7p + pentadecanoyl coenzyme a + diphosphate  (endoplasmic reticulum)
   Genes: Acsl4 or Acsbg1 or Acsl3 or Acsbg2 or Slc27a2 or Acsl1 or Acsl6 or Acsl5

1078. Long-Chain-Fatty-Acid Coenzyme A Ligase (HMR_2951)
   coenzyme a + 7z-hexadecenoic acid + atp c10h12n5o13p3 <=> amp c10h12n5o7p + 7z-hexadecenoyl coenzyme a + diphosphate  (endoplasmic reticulum)
   Genes: Acsl4 or Acsbg1 or Acsl3 or Acsbg2 or Slc27a2 or Acsl1 or Acsl6 or Acsl5

1079. Long-Chain-Fatty-Acid Coenzyme A Ligase (HMR_2954)
   coenzyme a + margaric acid + atp c10h12n5o13p3 <=> amp c10h12n5o7p + heptadecanoyl coenzyme a + diphosphate  (endoplasmic reticulum)
   Genes: Acsl4 or Acsbg1 or Acsl3 or Acsbg2 or Slc27a2 or Acsl1 or Acsl6 or Acsl5

1080. Long-Chain-Fatty-Acid Coenzyme A Ligase (HMR_2955)
   coenzyme a + 10z-heptadecenoic acid + atp c10h12n5o13p3 <=> amp c10h12n5o7p + 10z-heptadecenoyl coenzyme a + diphosphate  (endoplasmic reticulum)
   Genes: Acsl4 or Acsbg1 or Acsl3 or Acsbg2 or Slc27a2 or Acsl1 or Acsl6 or Acsl5

1081. Long-Chain-Fatty-Acid Coenzyme A Ligase (HMR_2956)
   coenzyme a + 9z-heptadecenoic acid + atp c10h12n5o13p3 <=> amp c10h12n5o7p + 9z-heptadecenoyl coenzyme a + diphosphate  (endoplasmic reticulum)
   Genes: Acsl4 or Acsbg1 or Acsl3 or Acsbg2 or Slc27a2 or Acsl1 or Acsl6 or Acsl5

1082. Long-Chain-Fatty-Acid Coenzyme A Ligase (HMR_2957)
   coenzyme a + atp c10h12n5o13p3 + octadecanoate (n-c18:0) <=> amp c10h12n5o7p + diphosphate + stearoyl-coa (n-c18:0coa)  (endoplasmic reticulum)
   Genes: Acsl4 or Acsbg1 or Acsl3 or Acsbg2 or Slc27a2 or Acsl1 or Acsl6 or Acsl5

1083. fatty-acyl-CoA elongase (n-C20:0CoA) (FAE200)
   proton + stearoyl-coa (n-c18:0coa) + malonyl-coa => co2 + coenzyme a + 3-oxoicosanoyl-coa  (endoplasmic reticulum)
   Genes: Elovl7 or Elovl3

1084. Hydroxysteroid 17-Beta Dehydrogenase 2 (n-C20:0CoA) (HSD200)
   proton + nicotinamide adenine dinucleotide phosphate - reduced + 3-oxoicosanoyl-coa <=> nicotinamide adenine dinucleotide phosphate + 3-hydroxyeicosanoyl-coa (4-)  (endoplasmic reticulum)
   Genes: Hsd17b12

1085. Hydroxy-Acyl-CoA Dehydrogenase (n-C20:0CoA) (HACD200)
   3-hydroxyeicosanoyl-coa (4-) <=> h2o + trans-2-icosenoyl-CoA(4-)  (endoplasmic reticulum)
   Genes: Hacd3 or Hacd2 or Hacd1 or Hacd4

1086. Trans-2,3-Enoyl-CoA Reductase (n-C20:0CoA) (TECR200)
   proton + nicotinamide adenine dinucleotide phosphate - reduced + trans-2-icosenoyl-CoA(4-) <=> nicotinamide adenine dinucleotide phosphate + arachidyl coenzyme a  (endoplasmic reticulum)
   Genes: Tecr or Tecrl

1087. fatty-acyl-CoA elongase (n-C22:0CoA) (FAE220)
   proton + arachidyl coenzyme a + malonyl-coa => co2 + coenzyme a + 3-oxodocosanoyl-coa(4-)  (endoplasmic reticulum)
   Genes: Elovl1 or Elovl7 or Elovl3

1088. Hydroxysteroid 17-Beta Dehydrogenase 2 (n-C22:0CoA) (HSD220)
   proton + nicotinamide adenine dinucleotide phosphate - reduced + 3-oxodocosanoyl-coa(4-) <=> nicotinamide adenine dinucleotide phosphate + 3-hydroxydocosanoyl-coa (4-)  (endoplasmic reticulum)
   Genes: Hsd17b12